GCM_P1_P3 (itsamit/GCM): Terpenoid backbone biosynthesis
Organism: an organism or community that the file does not name
29 reactions and 19 genes.
The model file names no subsystems; reactions are grouped by the subsystem or pathway that their identifiers have in BiGG, VMH, KEGG or MetaCyc, so a group may be only a fragment of its pathway.

- 1-Hydroxy-2-methyl-2-butenyl + NADPH + H+ -> DMAPP + H2O + NADP in the c0ml. dimethyallyl diphosphate:NADP+ oxidoreductase (EC 1.17.1.2), encoded by fig|6666666.1000594.peg.1646.
- Isopentenyldiphosphate <-> DMAPP in the c0ml. Isopentenyl-diphosphate delta3-delta2-isomerase (EC 5.3.3.2), encoded by fig|6666666.1000594.peg.1063.
- Isopentenyldiphosphate + DMAPP -> Geranyldiphosphate + PPi + H+ in the c0ml. Dimethylallyl-diphosphate:isopentenyl-diphosphate (EC 2.5.1.1), encoded by unknown genes and (fig|6666666.1000594.peg.1908 or fig|6666666.1000594.peg.1065) and unknown gene.
- Isopentenyldiphosphate + Geranyldiphosphate -> PPi + H+ + Farnesyldiphosphate in the c0ml. Geranyl-diphosphate:isopentenyl-diphosphate geranyltrans-transferase (EC 2.5.1.10), encoded by unknown gene and (fig|6666666.1000594.peg.1065 or fig|6666666.1000594.peg.1908) and unknown genes.
- Isopentenyldiphosphate + Farnesyldiphosphate -> Geranylgeranyl + PPi + H+ in the c0ml. trans trans Farnesyl diphosphate isopentenyl diphosphate farnesyltranstransferase (EC 2.5.1.29), encoded by fig|6666666.1000594.peg.1908 or fig|6666666.1000594.peg.1065 or fig|6666666.1000594.peg.1066.
- 3 Isopentenyldiphosphate + Farnesyldiphosphate -> 3 PPi + all-trans-Hexaprenyl + 3 H+ in the c0ml. 2E 6E farnesyl diphosphate isopentenyl diphosphate farnesyltranstransferase adding 3 isopentenyl units (EC 2.5.1.83), encoded by unknown gene.
- Farnesyldiphosphate + 8 Isopentenyldiphosphate -> 8 H+ + Bactoprenyl + 8 PPi in the c0ml. Undecaprenyl diphosphate synthase (EC 2.5.1.31), encoded by unknown gene.
- 2-C-methyl-D-erythritol4-phosphate + NADP <-> 1-deoxy-D-xylulose5-phosphate + NADPH + H+ in the c0ml. 1-Deoxy-D-xylulose-5-phosphate isomeroreductase (EC 1.1.1.267), encoded by fig|6666666.1000594.peg.180.
- NADH + H+ + 1-Hydroxy-2-methyl-2-butenyl -> H2O + NAD + DMAPP in the c0ml. 1-hydroxy-2-methyl-2-(E)-butenyl 4-diphosphate reductase (dmpp) (EC 1.17.1.2), encoded by fig|6666666.1000594.peg.1646.
- Mevalonic + ATP <-> 5-phosphomevalonate + ADP + H+ in the c0ml. ATP:(R)-mevalonate 5-phosphotransferase (EC 2.7.1.36), encoded by fig|6666666.1000594.peg.776.
- NADH + H+ + 1-Hydroxy-2-methyl-2-butenyl -> H2O + NAD + Isopentenyldiphosphate in the c0ml. isopentenyl diphosphate NAD plus oxidoreductase (EC 1.17.1.2), encoded by fig|6666666.1000594.peg.1646.
- CTP + 2-C-methyl-D-erythritol4-phosphate <-> PPi + 4--cytidine5-diphospho-2-C-methyl-D-erythritol in the c0ml. CTP: 2-C-Methyl-D-erythritol 4-phosphate cytidylyltransferase (EC 2.7.7.60), encoded by fig|6666666.1000594.peg.495.
- 4--cytidine5-diphospho-2-C-methyl-D-erythritol + ATP <-> ADP + H+ + 2-phospho-4--cytidine5-diphospho-2-C-methyl-D-erythritol in the c0ml. ATP 4 Cytidine 5 diphospho 2 C methyl D erythritol 2 phosphotransferase (EC 2.7.1.148), encoded by fig|6666666.1000594.peg.335.
- 2-phospho-4--cytidine5-diphospho-2-C-methyl-D-erythritol <-> 2-C-methyl-D-erythritol2-4-cyclodiphosphate + CMP in the c0ml. 2 Phospho 4 cytidine 5 diphospho 2 C methyl D erythritol CMP lyase cyclizing (EC 4.6.1.12), encoded by fig|6666666.1000594.peg.495.
- NADPH + H+ + 1-Hydroxy-2-methyl-2-butenyl -> H2O + NADP + Isopentenyldiphosphate in the c0ml. isopentenyl-diphosphate:NAD(P)+ oxidoreductase (EC 1.17.1.2), encoded by fig|6666666.1000594.peg.1646.
- NADPH + 1-Hydroxy-2-methyl-2-butenyl + H+ -> NADP + DMAPP + H2O in the c0csp. dimethyallyl diphosphate:NADP+ oxidoreductase (EC 1.17.1.2), encoded by fig|6666666.1000126.peg.44.
- Isopentenyldiphosphate <-> DMAPP in the c0csp. Isopentenyl-diphosphate delta3-delta2-isomerase (EC 5.3.3.2), encoded by fig|6666666.1000126.peg.2407.
- Isopentenyldiphosphate + DMAPP -> Geranyldiphosphate + PPi + H+ in the c0csp. Dimethylallyl-diphosphate:isopentenyl-diphosphate (EC 2.5.1.1), encoded by unknown gene and (fig|6666666.1000126.peg.1207 or fig|6666666.1000126.peg.1111) and unknown genes.
- Isopentenyldiphosphate + Geranyldiphosphate -> PPi + H+ + Farnesyldiphosphate in the c0csp. Geranyl-diphosphate:isopentenyl-diphosphate geranyltrans-transferase (EC 2.5.1.10), encoded by fig|6666666.1000126.peg.2020 or unknown genes and (fig|6666666.1000126.peg.1207 or fig|6666666.1000126.peg.1111) and unknown gene).
- Farnesyldiphosphate + Isopentenyldiphosphate -> Geranylgeranyl + PPi + H+ in the c0csp. trans trans Farnesyl diphosphate isopentenyl diphosphate farnesyltranstransferase (EC 2.5.1.29), encoded by fig|6666666.1000126.peg.2020 or fig|6666666.1000126.peg.1207 or fig|6666666.1000126.peg.1111 or fig|6666666.1000126.peg.1112.
- 8 Isopentenyldiphosphate + Farnesyldiphosphate -> 8 H+ + 8 PPi + Bactoprenyl in the c0csp. Undecaprenyl diphosphate synthase (EC 2.5.1.31), encoded by unknown gene.
- 2-C-methyl-D-erythritol4-phosphate + NADP <-> 1-deoxy-D-xylulose5-phosphate + NADPH + H+ in the c0csp. 1-Deoxy-D-xylulose-5-phosphate isomeroreductase (EC 1.1.1.267), encoded by fig|6666666.1000126.peg.584.
- NADH + H+ + 1-Hydroxy-2-methyl-2-butenyl -> H2O + NAD + DMAPP in the c0csp. 1-hydroxy-2-methyl-2-(E)-butenyl 4-diphosphate reductase (dmpp) (EC 1.17.1.2), encoded by fig|6666666.1000126.peg.44.
- Mevalonic + ATP <-> 5-phosphomevalonate + ADP + H+ in the c0csp. ATP:(R)-mevalonate 5-phosphotransferase (EC 2.7.1.36), encoded by fig|6666666.1000126.peg.40.
- NADH + H+ + 1-Hydroxy-2-methyl-2-butenyl -> H2O + NAD + Isopentenyldiphosphate in the c0csp. isopentenyl diphosphate NAD plus oxidoreductase (EC 1.17.1.2), encoded by fig|6666666.1000126.peg.44.
- CTP + 2-C-methyl-D-erythritol4-phosphate <-> PPi + 4--cytidine5-diphospho-2-C-methyl-D-erythritol in the c0csp. CTP: 2-C-Methyl-D-erythritol 4-phosphate cytidylyltransferase (EC 2.7.7.60), encoded by fig|6666666.1000126.peg.3316.
- 4--cytidine5-diphospho-2-C-methyl-D-erythritol + ATP <-> 2-phospho-4--cytidine5-diphospho-2-C-methyl-D-erythritol + ADP + H+ in the c0csp. ATP 4 Cytidine 5 diphospho 2 C methyl D erythritol 2 phosphotransferase (EC 2.7.1.148), encoded by fig|6666666.1000126.peg.3538.
- 2-phospho-4--cytidine5-diphospho-2-C-methyl-D-erythritol -> 2-C-methyl-D-erythritol2-4-cyclodiphosphate + CMP in the c0csp. 2 Phospho 4 cytidine 5 diphospho 2 C methyl D erythritol CMP lyase cyclizing (EC 4.6.1.12), encoded by unknown gene.
- NADPH + H+ + 1-Hydroxy-2-methyl-2-butenyl -> H2O + NADP + Isopentenyldiphosphate in the c0csp. isopentenyl-diphosphate:NAD(P)+ oxidoreductase (EC 1.17.1.2), encoded by fig|6666666.1000126.peg.44.